One subsystem of SRR9206474.asm1 (Gibbons-Lab/2021_microbiome_course_data), a genome-scale metabolic model of an organism or community that the file does not name: 44 reactions and 35 genes.
The model file names no subsystems; reactions are grouped by the subsystem or pathway that their identifiers have in BiGG, VMH, KEGG or MetaCyc, so a group may be only a fragment of its pathway.

1. 3-hydroxyacyl-[acyl-carrier-protein] dehydratase (n-C8:0), EC 2.3.1.-, 2.3.1.85, 2.3.1.86, 4.2.1.58, 4.2.1.59, 4.2.1.61
   (R)-3-Hydroxyoctanoyl-[acyl-carrier protein] → H2O + Trans-Oct-2-enoyl-[acyl-carrier protein]  (cytosol)
   Genes: k141_1886_25

2. Enoyl-[acyl-carrier-protein] reductase (NADH) (n-C8:0), EC 2.3.1.-
   H+ + NADH + Trans-Oct-2-enoyl-[acyl-carrier protein] → NAD+ + Octanoyl-ACP (n-C8:0ACP)  (cytosol)
   Genes: k141_1623_39

3. Fatty-acyl-ACP hydrolase, EC 3.1.2.21
   H2O + Octanoyl-ACP (n-C8:0ACP) → Acyl carrier protein + H+ + Octanoate (n-C8:0)  (cytosol)

4. Acyl-[acyl-carrier-protein] synthetase  (n-C14:1), EC 6.2.1.20
   Acyl carrier protein + ATP + Tetradecenoate (n-C14:1) → AMP + Diphosphate + Cis-tetradec-7-enoyl-[acyl-carrier protein] (n-C14:1)  (cytosol)
   Genes: k141_1862_15 or k141_606_88 or (k141_527_1 and k141_606_88) or (k141_606_88 and k141_636_202)

5. Acyl-[acyl-carrier-protein] synthetase  (n-C16:1)
   Acyl carrier protein + ATP + Hexadecenoate (n-C16:1) → AMP + Cis-hexadec-9-enoyl-[acyl-carrier protein] (n-C16:1) + Diphosphate  (cytosol)
   Genes: k141_1862_15 or k141_606_88 or (k141_527_1 and k141_606_88) or (k141_606_88 and k141_636_202)

6. Acyl-[acyl-carrier-protein] synthetase  (n-C12:0), EC 6.2.1.
   Acyl carrier protein + ATP + Dodecanoate (n-C12:0) → AMP + Dodecanoyl-ACP (n-C12:0ACP) + Diphosphate  (cytosol)
   Genes: k141_1862_15 or k141_606_88 or (k141_527_1 and k141_606_88) or (k141_606_88 and k141_636_202)

7. Acyl-[acyl-carrier-protein] synthetase  (n-C8:0), EC 6.2.1.
   Acyl carrier protein + ATP + Octanoate (n-C8:0) → AMP + Octanoyl-ACP (n-C8:0ACP) + Diphosphate  (cytosol)
   Genes: k141_1862_15 or k141_606_88 or (k141_527_1 and k141_606_88) or (k141_606_88 and k141_636_202)

8. D-alanine-D-alanine ligase (reversible), EC 6.3.2.4
   2 D-Alanine + ATP ⇌ ADP + D-Alanyl-D-alanine + H+ + Phosphate  (cytosol)
   Genes: k141_1100_22 or k141_381_2

9. UDP-N-acetylmuramoyl-L-alanyl-D-glutamyl-meso-2,6-diaminopimeloyl-D-alanyl-D-alanine synthetase, EC 6.3.2.10
   D-Alanyl-D-alanine + ATP + UDP-N-acetylmuramoyl-L-alanyl-D-gamma-glutamyl-meso-2,6-diaminopimelate → ADP + H+ + Phosphate + UDP-N-acetylmuramoyl-L-alanyl-D-glutamyl-meso-2,6-diaminopimeloyl-D-alanyl-D-alanine  (cytosol)
   Genes: k141_1523_29

10. Phospho-N-acetylmuramoyl-pentapeptide-transferase (meso-2,6-diaminopimelate), EC 2.7.8.13
   Undecaprenyl phosphate + UDP-N-acetylmuramoyl-L-alanyl-D-glutamyl-meso-2,6-diaminopimeloyl-D-alanyl-D-alanine → Undecaprenyl-diphospho-N-acetylmuramoyl-L-alanyl-D-glutamyl-meso-2,6-diaminopimeloyl-D-alanyl-D-alanine + UMP  (cytosol)
   Genes: k141_606_161

11. UDP-N-acetylglucosamine-N-acetylmuramyl-(pentapeptide)pyrophosphoryl-undecaprenol N-acetylglucosamine transferase, EC 2.4.1.227
   UDP-N-acetyl-D-glucosamine + Undecaprenyl-diphospho-N-acetylmuramoyl-L-alanyl-D-glutamyl-meso-2,6-diaminopimeloyl-D-alanyl-D-alanine → H+ + Undecaprenyl-diphospho-N-acetylmuramoyl-(N-acetylglucosamine)-L-ala-D-glu-meso-2,6-diaminopimeloyl-D-ala-D-ala + UDP  (cytosol)
   Genes: k141_606_158

12. Fatty-acid-CoA ligase (decanoate transport via vectoral Co-A coupling)
   ATP [cytosol] + CoA [cytosol] + Decanoate (n-C10:0) [periplasm] + H+ [periplasm] → AMP [cytosol] + Decanoyl-CoA (n-C10:0CoA) [cytosol] + H+ [cytosol] + Diphosphate [cytosol]
   Genes: k141_1862_15 or k141_1864_3 or k141_3097_18 or k141_519_16 or k141_527_1

13. Fatty-acid-CoA thioesterase (decanoate), EC 3.1.2.2
   Decanoyl-CoA (n-C10:0CoA) + H2O → CoA + Decanoate (n-C10:0) + H+  (cytosol)

14. Fatty-acid-CoA ligase (dodecanoate transport via vectoral Co-A coupling)
   ATP [cytosol] + CoA [cytosol] + Dodecanoate (n-C12:0) [periplasm] + H+ [periplasm] → AMP [cytosol] + Dodecanoyl-CoA (n-C12:0CoA) [cytosol] + H+ [cytosol] + Diphosphate [cytosol]
   Genes: k141_1862_15 or k141_1864_3 or k141_3097_18 or k141_519_16 or k141_527_1

15. Fatty-acid-CoA thioesterase (dodecanoate), EC 3.1.2.2
   Dodecanoyl-CoA (n-C12:0CoA) + H2O → CoA + Dodecanoate (n-C12:0) + H+  (cytosol)

16. Fatty-acid-CoA ligase (tetradecanoate transport via vectoral Co-A coupling)
   ATP [cytosol] + CoA [cytosol] + H+ [periplasm] + Tetradecanoate (n-C14:0) [periplasm] → AMP [cytosol] + H+ [cytosol] + Diphosphate [cytosol] + Tetradecanoyl-CoA (n-C14:0CoA) [cytosol]
   Genes: k141_1862_15 or k141_1864_3 or k141_3097_18 or k141_519_16 or k141_527_1

17. Fatty-acid-CoA thioesterase (tetradecanoate), EC 3.1.2.2
   H2O + Tetradecanoyl-CoA (n-C14:0CoA) → CoA + H+ + Tetradecanoate (n-C14:0)  (cytosol)

18. Fatty-acid-CoA ligase (tetradecenoate transport via vectoral Co-A coupling)
   ATP [cytosol] + CoA [cytosol] + H+ [periplasm] + Tetradecenoate (n-C14:1) [periplasm] → AMP [cytosol] + H+ [cytosol] + Diphosphate [cytosol] + Tetradecenoyl-CoA (n-C14:1CoA) [cytosol]
   Genes: k141_1862_15 or k141_1864_3 or k141_3097_18 or k141_519_16 or k141_527_1

19. Fatty-acid-CoA thioesterase (tetradecenoate)
   H2O + Tetradecenoyl-CoA (n-C14:1CoA) → CoA + H+ + Tetradecenoate (n-C14:1)  (cytosol)

20. Fatty-acid-CoA ligase (hexadecanoate transport via vectoral Co-A coupling)
   ATP [cytosol] + CoA [cytosol] + H+ [periplasm] + Hexadecanoate (n-C16:0) [periplasm] → AMP [cytosol] + H+ [cytosol] + Palmitoyl-CoA (n-C16:0CoA) [cytosol] + Diphosphate [cytosol]
   Genes: k141_1862_15 or k141_1864_3 or k141_3097_18 or k141_519_16 or k141_527_1

21. Fatty-acid-CoA thioesterase (hexadecanoate), EC 3.1.2.2, 3.1.2.22
   H2O + Palmitoyl-CoA (n-C16:0CoA) → CoA + H+ + Hexadecanoate (n-C16:0)  (cytosol)

22. Fatty-acid-CoA ligase (hexadecenoate transport via vectoral Co-A coupling)
   ATP [cytosol] + CoA [cytosol] + H+ [periplasm] + Hexadecenoate (n-C16:1) [periplasm] → AMP [cytosol] + H+ [cytosol] + Hexadecenoyl-CoA (n-C16:1CoA) [cytosol] + Diphosphate [cytosol]
   Genes: k141_1862_15 or k141_1864_3 or k141_3097_18 or k141_519_16 or k141_527_1

23. Fatty-acid-CoA thioesterase (hexadecenoate)
   H2O + Hexadecenoyl-CoA (n-C16:1CoA) → CoA + H+ + Hexadecenoate (n-C16:1)  (cytosol)

24. Fatty-acid-CoA ligase (octadecanoate transport via vectoral Co-A coupling)
   ATP [cytosol] + CoA [cytosol] + H+ [periplasm] + Octadecanoate (n-C18:0) [periplasm] → AMP [cytosol] + H+ [cytosol] + Diphosphate [cytosol] + Stearoyl-CoA (n-C18:0CoA) [cytosol]
   Genes: k141_1862_15 or k141_1864_3 or k141_3097_18 or k141_519_16 or k141_527_1

25. Fatty-acid-CoA ligase (octadecenoate transport via vectoral Co-A coupling)
   ATP [cytosol] + CoA [cytosol] + H+ [periplasm] + Octadecenoate (n-C18:1) [periplasm] → AMP [cytosol] + H+ [cytosol] + Octadecenoyl-CoA (n-C18:1CoA) [cytosol] + Diphosphate [cytosol]
   Genes: k141_1862_15 or k141_1864_3 or k141_3097_18 or k141_519_16 or k141_527_1

26. Fatty-acid-CoA thioesterase (octadecenoate)
   H2O + Octadecenoyl-CoA (n-C18:1CoA) → CoA + H+ + Octadecenoate (n-C18:1)  (cytosol)

27. Fatty-acid-CoA ligase (hexanoate transport via vectoral Co-A coupling)
   ATP [cytosol] + CoA [cytosol] + H+ [periplasm] + Hexanoate (n-C6:0) [periplasm] → AMP [cytosol] + H+ [cytosol] + Hexanoyl-CoA (n-C6:0CoA) [cytosol] + Diphosphate [cytosol]
   Genes: k141_1862_15 or k141_1864_3 or k141_3097_18 or k141_519_16 or k141_527_1

28. Fatty-acid-CoA thioesterase (hexanoate)
   H2O + Hexanoyl-CoA (n-C6:0CoA) → CoA + H+ + Hexanoate (n-C6:0)  (cytosol)

29. Fatty-acid-CoA ligase (octanoate transport via vectoral Co-A coupling)
   ATP [cytosol] + CoA [cytosol] + H+ [periplasm] + Octanoate (n-C8:0) [periplasm] → AMP [cytosol] + H+ [cytosol] + Octanoyl-CoA (n-C8:0CoA) [cytosol] + Diphosphate [cytosol]
   Genes: k141_1862_15 or k141_1864_3 or k141_3097_18 or k141_519_16 or k141_527_1

30. Glucosamine-1-phosphate N-acetyltransferase, EC 2.3.1.157, 2.3.1.4
   Acetyl-CoA + D-Glucosamine 1-phosphate → N-Acetyl-D-glucosamine 1-phosphate + CoA + H+  (cytosol)
   Genes: k141_1983_52 or k141_709_44 or k141_967_70

31. UDP-N-acetylglucosamine diphosphorylase, EC 2.7.7.23
   N-Acetyl-D-glucosamine 1-phosphate + H+ + UTP → Diphosphate + UDP-N-acetyl-D-glucosamine  (cytosol)
   Genes: k141_1983_52 or k141_709_44 or k141_967_70

32. UDP-N-acetylglucosamine 1-carboxyvinyltransferase, EC 2.5.1.7
   Phosphoenolpyruvate + UDP-N-acetyl-D-glucosamine → Phosphate + UDP-N-acetyl-3-O-(1-carboxyvinyl)-D-glucosamine  (cytosol)
   Genes: k141_636_67

33. UDP-N-acetylenolpyruvoylglucosamine reductase, EC 1.3.1.98
   H+ + NADPH + UDP-N-acetyl-3-O-(1-carboxyvinyl)-D-glucosamine → NADP+ + UDP-N-acetylmuramate  (cytosol)
   Genes: k141_1983_37

34. UDP-N-acetylmuramoyl-L-alanine synthetase, EC 6.3.2.8
   L-Alanine + ATP + UDP-N-acetylmuramate → ADP + H+ + Phosphate + UDP-N-acetylmuramoyl-L-alanine  (cytosol)
   Genes: k141_606_157 or k141_606_160 or k141_860_2

35. UDP-N-acetylmuramoyl-L-alanyl-D-glutamate synthetase, EC 6.3.2.9
   ATP + D-Glutamate + UDP-N-acetylmuramoyl-L-alanine → ADP + H+ + Phosphate + UDP-N-acetylmuramoyl-L-alanyl-D-glutamate  (cytosol)
   Genes: k141_606_160

36. UDP-N-acetylmuramoyl-L-alanyl-D-glutamyl-meso-2,6-diaminopimelate synthetase, EC 6.3.2.13
   Meso-2,6-Diaminoheptanedioate + ATP + UDP-N-acetylmuramoyl-L-alanyl-D-glutamate → ADP + H+ + Phosphate + UDP-N-acetylmuramoyl-L-alanyl-D-gamma-glutamyl-meso-2,6-diaminopimelate  (cytosol)
   Genes: k141_606_162

37. UTP-glucose-1-phosphate uridylyltransferase (irreversible), EC 2.7.7.64, 2.7.7.9
   D-Glucose 1-phosphate + H+ + UTP → Diphosphate + UDPglucose  (cytosol)
   Genes: k141_636_76 or k141_709_44

38. Glutamine-fructose-6-phosphate transaminase, EC 2.6.1.16
   D-Fructose 6-phosphate + L-Glutamine → D-Glucosamine 6-phosphate + L-Glutamate  (cytosol)
   Genes: k141_3174_40

39. Phosphoglucosamine mutase, EC 5.4.2.10
   D-Glucosamine 1-phosphate ⇌ D-Glucosamine 6-phosphate  (cytosol)
   Genes: k141_1623_29 or k141_3042_42

40. Glutamate racemase, EC 5.1.1.3
   D-Glutamate ⇌ L-Glutamate  (cytosol)
   Genes: k141_1100_31

41. Mannose-1-phosphate guanylyltransferase (GDP), EC 2.7.7.22
   GDP + H+ + D-Mannose 1-phosphate → GDP-D-mannose + Phosphate  (cytosol)
   Genes: k141_2530_36 or k141_3174_36 or k141_606_191 or k141_709_44

42. Myo-inositol 1-phosphatase, EC 3.1.3.25
   H2O + 1D-myo-Inositol 1-phosphate → Myo-Inositol + Phosphate  (cytosol)
   Genes: k141_1749_141 or k141_2152_42

43. Undecaprenyl-diphosphatase
   H2O + Undecaprenyl diphosphate → H+ + Phosphate + Undecaprenyl phosphate  (cytosol)
   Genes: k141_1739_14 or k141_533_17

44. Undecaprenyl-diphosphatase (periplasm)
   H2O + Undecaprenyl diphosphate → H+ + Phosphate + Undecaprenyl phosphate  (extracellular space)
   Genes: k141_1739_14

Genes: k141_1886_25, k141_1862_15, k141_606_88, k141_527_1, k141_636_202, k141_1100_22, k141_381_2, k141_1623_39, k141_1864_3, k141_3097_18, k141_519_16, k141_1983_52, k141_709_44, k141_967_70, k141_636_76, k141_3174_40, k141_1100_31, k141_2530_36, k141_3174_36, k141_606_191, k141_1749_141, k141_2152_42, k141_606_161, k141_1623_29, k141_3042_42, k141_606_162, k141_636_67, k141_606_158, k141_606_160, k141_606_157, k141_860_2, k141_1983_37, k141_1739_14, k141_533_17, k141_1523_29

Subsystem: Cell Envelope Biosynthesis